Pathway: Glycolysis / Gluconeogenesis - Salmonella enterica subsp. enterica serovar Gallinarum 287/91
KEGG pathway seg00010
Organism: Salmonella enterica subsp. enterica serovar Gallinarum 287/91 (Prokaryotes > Bacteria > Enterobacteria > Salmonella)
Projected from a reference pathway through KEGG orthologs, so not all of it need apply to this organism.
Class: Metabolism > Carbohydrate metabolism

Glycolysis is the process of converting glucose into pyruvate and generating small amounts of ATP (energy) and NADH (reducing power). It is a central pathway that produces important precursor metabolites: six-carbon compounds of glucose-6P and fructose-6P and three-carbon compounds of glycerone-P, glyceraldehyde-3P, glycerate-3P, phosphoenolpyruvate, and pyruvate. Acetyl-CoA, another important precursor metabolite, is produced by oxidative decarboxylation of pyruvate. When the enzyme genes of this pathway are examined in completely sequenced genomes, the reaction steps of three-carbon compounds from glycerone-P to pyruvate form a conserved core module, which is found in almost all organisms and which sometimes contains operon structures in bacterial genomes. Gluconeogenesis is a synthesis pathway of glucose from noncarbohydrate precursors. It is essentially a reversal of glycolysis with minor variations of alternative paths.

## Glycolysis (Embden-Meyerhof pathway), glucose => pyruvate (module M00001, complete in this genome)
1. alpha-D-Glucose => alpha-D-Glucose 6-phosphate. ATP + alpha-D-Glucose <=> ADP + alpha-D-Glucose 6-phosphate (R01786, EC 2.7.1.2). Catalysed by glucokinase: glk (SG2439).
2. alpha-D-Glucose 6-phosphate <=> D-Fructose 6-phosphate (R13199, EC 5.3.1.9). Catalysed by glucose-6-phosphate isomerase: pgi (SG4063).
3. D-Fructose 6-phosphate => D-Fructose 1,6-bisphosphate. ATP + D-Fructose 6-phosphate <=> ADP + D-Fructose 1,6-bisphosphate (R00756, EC 2.7.1.11). Catalysed by 6-phosphofructokinase 1: pfkA (SG3359); 6-phosphofructokinase 2: pfkB (SG1790).
4. D-Fructose 1,6-bisphosphate <=> Glycerone phosphate + D-Glyceraldehyde 3-phosphate (R01068, EC 4.1.2.13). Catalysed by fructose-bisphosphate aldolase, class II: fba (SG2963); fructose-bisphosphate aldolase, class I: fbaB (SG2174).
5. Glycerone phosphate <=> D-Glyceraldehyde 3-phosphate. D-Glyceraldehyde 3-phosphate <=> Glycerone phosphate (R01015, EC 5.3.1.1). Catalysed by triosephosphate isomerase (TIM): tpiA (SG3339).
6. D-Glyceraldehyde 3-phosphate <=> 3-Phospho-D-glyceroyl phosphate. D-Glyceraldehyde 3-phosphate + Orthophosphate + NAD+ <=> 3-Phospho-D-glyceroyl phosphate + NADH + H+ (R01061, EC 1.2.1.12). Catalysed by glyceraldehyde 3-phosphate dehydrogenase (phosphorylating): gapA (SG1836).
7. 3-Phospho-D-glyceroyl phosphate <=> 3-Phospho-D-glycerate. ATP + 3-Phospho-D-glycerate <=> ADP + 3-Phospho-D-glyceroyl phosphate (R01512, EC 2.7.2.3). Catalysed by phosphoglycerate kinase: pgk (SG2964).
8. 3-Phospho-D-glycerate <=> 2-Phospho-D-glycerate. 2-Phospho-D-glycerate <=> 3-Phospho-D-glycerate (R01518, EC 5.4.2.11, 5.4.2.12). Catalysed by 2,3-bisphosphoglycerate-dependent phosphoglycerate mutase: gpmA (SG0750); 2,3-bisphosphoglycerate-independent phosphoglycerate mutase: pmgI (SG3727); 2,3-bisphosphoglycerate-dependent phosphoglycerate mutase: gpmB (SG4407).
9. 2-Phospho-D-glycerate <=> Phosphoenolpyruvate. 2-Phospho-D-glycerate <=> Phosphoenolpyruvate + H2O (R00658, EC 4.2.1.11). Catalysed by enolase 1/2/3: eno (SG2856).
10. Phosphoenolpyruvate => Pyruvate. ATP + Pyruvate <=> ADP + Phosphoenolpyruvate (R00200, EC 2.7.1.40). Catalysed by pyruvate kinase: pykA (SG1164), pykF (SG1739).

## Gluconeogenesis, oxaloacetate => fructose-6P (module M00003, complete in this genome)
1. Oxaloacetate => Phosphoenolpyruvate. ATP + Oxaloacetate <=> ADP + Phosphoenolpyruvate + CO2 (R00341, EC 4.1.1.49). Catalysed by phosphoenolpyruvate carboxykinase (ATP): pckA (SG3938).
2. Phosphoenolpyruvate <=> 2-Phospho-D-glycerate. Reaction R00658 (eno), as in step 9 of module M00001.
3. 2-Phospho-D-glycerate <=> 3-Phospho-D-glycerate. Reaction R01518 (gpmA, pmgI, gpmB), as in step 8 of module M00001.
4. 3-Phospho-D-glycerate <=> 3-Phospho-D-glyceroyl phosphate. Reaction R01512 (pgk), as in step 7 of module M00001.
5. 3-Phospho-D-glyceroyl phosphate <=> D-Glyceraldehyde 3-phosphate. Reaction R01061 (gapA), as in step 6 of module M00001.
6. D-Glyceraldehyde 3-phosphate <=> Glycerone phosphate. Reaction R01015 (tpiA), as in step 5 of module M00001.
7. Glycerone phosphate + D-Glyceraldehyde 3-phosphate <=> D-Fructose 1,6-bisphosphate. Reaction R01068 (fba, fbaB), as in step 4 of module M00001.
8. D-Fructose 1,6-bisphosphate => D-Fructose 6-phosphate. D-Fructose 1,6-bisphosphate + H2O <=> D-Fructose 6-phosphate + Orthophosphate (R00762, EC 3.1.3.11). Catalysed by fructose-1,6-bisphosphatase II: glpX (SG3335); fructose-1,6-bisphosphatase I: fbp (SG4260).

## Pyruvate oxidation, pyruvate => acetyl-CoA (module M00307, complete in this genome)
1. Pyruvate + Thiamin diphosphate => 2-(alpha-Hydroxyethyl)thiamine diphosphate. Pyruvate + Thiamin diphosphate <=> 2-(alpha-Hydroxyethyl)thiamine diphosphate + CO2 (R00014, EC 1.2.4.1). Catalysed by pyruvate dehydrogenase E1 component: aceE (SG0154).
2. 2-(alpha-Hydroxyethyl)thiamine diphosphate + Enzyme N6-(lipoyl)lysine <=> [Dihydrolipoyllysine-residue acetyltransferase] S-acetyldihydrolipoyllysine + Thiamin diphosphate (R03270, EC 1.2.4.1). Catalysed by pyruvate dehydrogenase E1 component: aceE.
3. [Dihydrolipoyllysine-residue acetyltransferase] S-acetyldihydrolipoyllysine <=> Acetyl-CoA + Enzyme N6-(dihydrolipoyl)lysine. Acetyl-CoA + Enzyme N6-(dihydrolipoyl)lysine <=> CoA + [Dihydrolipoyllysine-residue acetyltransferase] S-acetyldihydrolipoyllysine (R02569, EC 2.3.1.12). Catalysed by pyruvate dehydrogenase E2 component (dihydrolipoyllysine-residue acetyltransferase): aceF (SG0155).
- Alternative to steps 1-3: Pyruvate => Acetyl-CoA. Pyruvate + CoA + NAD+ <=> Acetyl-CoA + CO2 + NADH + H+ (R00209, EC 1.2.1.104). Catalysed by pyruvate dehydrogenase E1 component: aceE; dihydrolipoyl dehydrogenase: lpdA (SG0156); pyruvate dehydrogenase E2 component (dihydrolipoyllysine-residue acetyltransferase): aceF.
4. Enzyme N6-(dihydrolipoyl)lysine <=> Enzyme N6-(lipoyl)lysine. Enzyme N6-(dihydrolipoyl)lysine + NAD+ <=> Enzyme N6-(lipoyl)lysine + NADH + H+ (R07618, EC 1.8.1.4). Catalysed by dihydrolipoyl dehydrogenase: lpdA.

## Further reactions
- alpha-D-Glucose <=> beta-D-Glucose (R01602, EC 5.1.3.3). Catalysed by aldose 1-epimerase: galM (SG0751), yihR (SG3405).
- beta-D-Glucose => beta-D-Glucose 6-phosphate. ATP + beta-D-Glucose <=> ADP + beta-D-Glucose 6-phosphate (R01600, EC 2.7.1.2). Catalysed by glucokinase: glk.
- alpha-D-Glucose 6-phosphate <=> beta-D-Glucose 6-phosphate (R02739, EC 5.1.3.15, 5.3.1.9). Catalysed by glucose-6-phosphate 1-epimerase: yeaD (SG1837); glucose-6-phosphate isomerase: pgi.
- alpha-D-Glucose 6-phosphate <=> beta-D-Fructose 6-phosphate (R02740, EC 5.3.1.9). Catalysed by glucose-6-phosphate isomerase: pgi.
- Pyruvate <=> Phosphoenolpyruvate. ATP + Pyruvate + H2O <=> AMP + Phosphoenolpyruvate + Orthophosphate (R00199, EC 2.7.9.2). Catalysed by pyruvate, water dikinase: pps (SG1767).
- Acetate => Acetyl-CoA. ATP + Acetate + CoA <=> AMP + Diphosphate + Acetyl-CoA (R00235, EC 6.2.1.1). Catalysed by acetyl-CoA synthetase: acs (SG4119).
- Acetaldehyde <=> Acetate. Acetaldehyde + NADP+ + H2O <=> Acetate + NADPH + H+ (R00711, EC 1.2.1.-). Catalysed by aldehyde dehydrogenase: aldB (SG3750).
- Ethanol <=> Acetaldehyde. Ethanol + NADP+ <=> Acetaldehyde + NADPH + H+ (R00746, EC 1.1.1.2). Catalysed by alcohol/geraniol dehydrogenase (NADP+): yjgB (SG4310).
- Ethanol <=> Acetaldehyde. Ethanol + NAD+ <=> Acetaldehyde + NADH + H+ (R00754, EC 1.1.1.1). Catalysed by S-(hydroxymethyl)glutathione dehydrogenase / alcohol dehydrogenase: SG1492; alcohol dehydrogenase: eutG (SG2492); acetaldehyde dehydrogenase / alcohol dehydrogenase: adhE (SG1367); alcohol dehydrogenase, propanol-preferring: adhP (SG1560).
- D-Glucose 1-phosphate => alpha-D-Glucose. D-Glucose 1-phosphate + H2O <=> alpha-D-Glucose + Orthophosphate (R00947, EC 3.1.3.10). Catalysed by glucose-1-phosphatase: agp (SG1006); glucose-1-phosphatase: yihX (SG3399).
- D-Glucose 1-phosphate <=> alpha-D-Glucose 6-phosphate (R00959, EC 5.4.2.2). Catalysed by phosphoglucomutase: pgm (SG0695).
- D-Glucose => alpha-D-Glucose 6-phosphate. Protein N(pi)-phospho-L-histidine + D-Glucose <=> Protein histidine + alpha-D-Glucose 6-phosphate (R02738, EC 2.7.1.199). Catalysed by sugar PTS system EIIA component: crr (SG2465); glucose PTS system EIIB component: ptsG (SG1919).
- Salicin => Salicin 6-phosphate. Protein N(pi)-phospho-L-histidine + Salicin <=> Protein histidine + Salicin 6-phosphate (R04394, EC 2.7.1.-). Catalysed by sugar PTS system EIIA component: crr.
- Salicin 6-phosphate => beta-D-Glucose 6-phosphate. Salicin 6-phosphate + H2O <=> Salicyl alcohol + beta-D-Glucose 6-phosphate (R05134, EC 3.2.1.86). Catalysed by 6-phospho-beta-glucosidase: celF (SG1800); 6-phospho-beta-glucosidase: bglA (SG2946), SG3653.
- Arbutin => Arbutin 6-phosphate. Protein N(pi)-phospho-L-histidine + Arbutin <=> Protein histidine + Arbutin 6-phosphate (R05132, EC 2.7.1.-). Catalysed by sugar PTS system EIIA component: crr.
- Arbutin 6-phosphate => beta-D-Glucose 6-phosphate. Arbutin 6-phosphate + H2O <=> Hydroquinone + beta-D-Glucose 6-phosphate (R05133, EC 3.2.1.86). Catalysed by 6-phospho-beta-glucosidase: celF; 6-phospho-beta-glucosidase: bglA, SG3653.

## Modules complete in this genome
- Glycolysis, core module involving three-carbon compounds (M00002)
- Gluconeogenesis, oxaloacetate => fructose-6P (M00003)
- Glycolysis (Embden-Meyerhof pathway), glucose => pyruvate (M00001)
- Pyruvate oxidation, pyruvate => acetyl-CoA (M00307)
